Generated by homology with MetaCyc database (JunGeng/Microbiota-D3): toxoflavin biosynthesis
Organism: Eubacterium limosum
4 reactions and 3 genes.

1. GTP cyclohydrolase II, EC 3.5.4.25
   GTP + 3 H2O -> 2,5-diamino-6-(5-phospho-D-ribosylamino)pyrimidin-4(3H)-one + formate + diphosphate + 2 H+  (system)
   Genes: B2M23_RS18195 [WP_038351573.1]
   Rhea 23705; KEGG R00425

2. diaminohydroxyphosphoribosylaminopyrimidine deaminase, EC 3.5.4.26
   2,5-diamino-6-(5-phospho-D-ribosylamino)pyrimidin-4(3H)-one + H+ + H2O -> ammonium + 5-amino-6-(5-phospho-D-ribosylamino)uracil  (system)
   Genes: ribD [WP_038351571.1]
   Rhea 21869; KEGG R03459

3. 5-amino-6-(5-phosphoribosylamino)uracil reductase, EC 1.1.1.193
   5-amino-6-(5-phospho-D-ribosylamino)uracil + NADPH + H+ -> 5-amino-6-(5-phospho-D-ribitylamino)uracil + NADP+  (system)
   Genes: ribD [WP_038351571.1]
   Rhea 17847; KEGG R03458

4. 5-amino-6-(5-phospho-D-ribitylamino)uracil phosphatase, EC 3.1.3.104
   5-amino-6-(5-phospho-D-ribitylamino)uracil + H2O -> 5-amino-6-(D-ribitylamino)uracil + phosphate  (system)
   Genes: B2M23_RS07340 [WP_038353051.1]
   Rhea 25198; KEGG R07280